Arginine and proline metabolism in Arachnia propionica
Subsystem of 1750.7 (emmamglass/ProbioticsAndWomensHealth), a genome-scale metabolic model of Arachnia propionica. It holds 26 reactions and 29 genes.
The model file names no subsystems; reactions are grouped by the subsystem or pathway that their identifiers have in BiGG, VMH, KEGG or MetaCyc, so a group may be only a fragment of its pathway.
Gene identifiers with a prefix, such as brad:BF49_1194, appear to be sequence matches in KEGG and can belong to other species.

- Creatinine + H2O + H+ <=> N-Methylhydantoin + NH3 in the cytosol. Creatinine iminohydrolase (EC 3.5.4.1, 3.5.4.21), encoded by brad:BF49_1194 or sfa:Sfla_2548.
- trans-4-Hydroxy-L-proline + NAD <=> 3-Hydroxy-L-1-pyrroline-5-carboxylate + NADH + 2 H+ in the cytosol. HPROa (EC 1.5.1.2), encoded by ppc:HMPREF9154_0441.
- NADP + trans-4-Hydroxy-L-proline <=> NADPH + 2 H+ + 3-Hydroxy-L-1-pyrroline-5-carboxylate in the cytosol. L-hydroxyproline dehydrogenase (NADP) (EC 1.5.1.2), encoded by ppc:HMPREF9154_0441.
- 4-Guanidinobutanamide + H2O => 4-Guanidinobutanoate + NH3 in the cytosol. 4-Guanidinobutanamide amidohydrolase (EC 3.5.1.4), encoded by ppc:HMPREF9154_1050 or lagg:B0E33_10030 or vei:Veis_0353.
- H2O + L-Arginine <=> Urea + Ornithine in the cytosol. ARGINASE-RXN (EC 3.5.3.1), encoded by ppc:HMPREF9154_2092.
- Ornithine + 2-Oxoglutarate <=> L-Glutamate5-semialdehyde + L-Glutamate in the cytosol. L-Ornithine:2-oxo-acid aminotransferase (EC 2.6.1.13), encoded by ppc:HMPREF9154_0658.
- Acetyl-CoA + L-Glutamate => N-Acetyl-L-glutamate + CoA + H+ in the cytosol. Amino-Acid N-Acetyltransferase (EC 2.3.1.1), encoded by rpy:Y013_10080 or aaa:Acav_3817 or plm:Plim_0382 or nak:EH165_06640 or ppc:HMPREF9154_2030.
- ATP + N-Acetyl-L-glutamate <=> ADP + n-acetylglutamyl-phosphate in the cytosol. ACETYLGLUTKIN-RXN (EC 2.7.2.8), encoded by ppc:HMPREF9154_2029.
- n-acetylglutamyl-phosphate + NADPH + H+ <=> 2-Acetamido-5-oxopentanoate + NADP + Phosphate in the cytosol. N-Acetyl-G-Glutamyl-Phosphate Reductase, Irreversible, Mitochondrial (EC 1.2.1.38), encoded by ppc:HMPREF9154_2031.
- N-Acetylornithine + 2-Oxoglutarate <=> L-Glutamate + 2-Acetamido-5-oxopentanoate in the cytosol. 2-N-acetyl-L-ornithine:2-oxoglutarate 5-aminotransferase (EC 2.6.1.11), encoded by ppc:HMPREF9154_2028.
- ATP + L-Glutamate <=> L-Glutamyl 5-phosphate + ADP in the cytosol. ATP-L-glutamate 5-phosphotransferase (EC 2.7.2.11), encoded by ppc:HMPREF9154_1822.
- NADPH + H+ + L-Glutamyl 5-phosphate => NADP + Phosphate + L-Glutamate5-semialdehyde in the cytosol. Glutamate-5-Semialdehyde Dehydrogenase, Glyoxysome (EC 1.2.1.41), encoded by ppc:HMPREF9154_1821.
- H2O + NAD + L-Glutamate5-semialdehyde <=> NADH + L-Glutamate + 2 H+ in the cytosol. L-Glutamate 5-semialdehyde:NAD+ oxidoreductase (EC 1.2.1.88, 1.5.1.12), encoded by dms:E8L03_16195 or ppc:HMPREF9154_2632.
- L-Glutamate + N-Acetylornithine <=> Ornithine + N-Acetyl-L-glutamate in the cytosol. 2-N-acetyl-L-ornithine:L-glutamate N-acetyltransferase (EC 2.3.1.35), encoded by ppc:HMPREF9154_2030.
- Carbamoylphosphate + Ornithine => Citrulline + Phosphate + H+ in the cytosol. Carbamoyl-phosphate:L-ornithine carbamoyltransferase (EC 2.1.3.3), encoded by ppc:HMPREF9154_0324.
- Ornithine => L-Proline + NH3 in the cytosol. L-Ornithine Ammonia-Lyase (Cyclizing; L-Proline-Forming) (EC 4.3.1.12), encoded by car:cauri_1343.
- L-Proline + NADP <=> 1-Pyrroline-5-carboxylate + NADPH + 2 H+ in the cytosol. 1-pyrroline-5-carboxylate reductase (EC 1.5.1.2), encoded by ppc:HMPREF9154_0441.
- NAD + L-Proline <=> NADH + 2 H+ + 1-Pyrroline-5-carboxylate in the cytosol. 1-pyrroline-5-carboxylate reductase (EC 1.5.1.2), encoded by ppc:HMPREF9154_0441.
- NAD + L-Proline <=> 1-Pyrroline-2-carboxylate + NADH + H+ in the cytosol. L-proline:NAD+ 2-oxidoreductase (EC 1.5.1.1), encoded by mabb:MASS_0271.
- NADP + L-Proline <=> NADPH + H+ + 1-Pyrroline-2-carboxylate in the cytosol. L-proline:NADP+ 2-oxidoreductase (EC 1.5.1.1, 1.5.1.21), encoded by mabb:MASS_0271.
- Ornithine + H+ => CO2 + Putrescine in the cytosol. Ornithine Decarboxylase (EC 4.1.1.17), encoded by nsh:GXM_10276.
- Acetyl-CoA + Putrescine => N-Acetylputrescine + CoA + H+ in the cytosol. Acetyl-Coa:Putrescine N-Acetyltransferase (EC 2.3.1.57), encoded by apv:Apar_1167 or paut:Pdca_17360.
- N-Acetylputrescine + H2O + O2 => N4-Acetylaminobutanal + NH3 + H2O2 in the cytosol. N-Acetylputrescine:oxygen (EC 1.4.3.4), encoded by ppc:HMPREF9154_2801.
- Allophanate + H2O + 3 H+ => 2 CO2 + 2 NH3 in the cytosol. Urea-1-carboxylate amidohydrolase (EC 3.5.1.54), encoded by ndp:E2C04_14660.
- 4-Hydroxy-L-glutamate + NADH + 2 H+ <=> L-4-Hydroxyglutamatesemialdehyde + H2O + NAD in the cytosol. L-erythro-4-Hydroxyglutamate:NAD+ oxidoreductase (EC 1.5.1.12, 1.5.99.8), encoded by dms:E8L03_16195 or ppc:HMPREF9154_2632.
- 5-Aminopentanoate + (R)-Lipoic acid <=> D-Proline + Dihydrolipoate in the cytosol. 5-Aminopentanoate:lipoate oxidoreductase (cyclizing) (EC 1.21.4.1), encoded by ppc:HMPREF9154_0892.